Organism: Homo sapiens

## Associated metabolites
PC(20:4(7E,9E,11Z,13E)-3OH(5S,6R,15S)/14:0); PC(20:4(7E,9E,11Z,13E)-3OH(5S,6R,15S)/14:1(9Z)); PC(20:4(7E,9E,11Z,13E)-3OH(5S,6R,15S)/15:0); PC(20:4(7E,9E,11Z,13E)-3OH(5S,6R,15S)/16:0); PC(20:4(7E,9E,11Z,13E)-3OH(5S,6R,15S)/16:1(9Z)); PC(20:4(7E,9E,11Z,13E)-3OH(5S,6R,15S)/17:0); PC(20:4(7E,9E,11Z,13E)-3OH(5S,6R,15S)/18:0); PC(20:4(7E,9E,11Z,13E)-3OH(5S,6R,15S)/18:1(11Z)); PC(20:4(7E,9E,11Z,13E)-3OH(5S,6R,15S)/18:1(9Z)); PC(20:4(7E,9E,11Z,13E)-3OH(5S,6R,15S)/18:2(9Z,12Z)); PC(20:4(7E,9E,11Z,13E)-3OH(5S,6R,15S)/18:3(6Z,9Z,12Z)); PC(20:4(7E,9E,11Z,13E)-3OH(5S,6R,15S)/18:3(9Z,12Z,15Z)); PC(20:4(7E,9E,11Z,13E)-3OH(5S,6R,15S)/18:4(6Z,9Z,12Z,15Z)); PC(20:4(7E,9E,11Z,13E)-3OH(5S,6R,15S)/20:0); PC(20:4(7E,9E,11Z,13E)-3OH(5S,6R,15S)/20:1(11Z)); PC(20:4(7E,9E,11Z,13E)-3OH(5S,6R,15S)/20:2(11Z,14Z)); PC(20:4(7E,9E,11Z,13E)-3OH(5S,6R,15S)/20:3(5Z,8Z,11Z)); PC(20:4(7E,9E,11Z,13E)-3OH(5S,6R,15S)/20:3(8Z,11Z,14Z)); PC(20:4(7E,9E,11Z,13E)-3OH(5S,6R,15S)/20:4(5Z,8Z,11Z,14Z)); PC(20:4(7E,9E,11Z,13E)-3OH(5S,6R,15S)/20:4(8Z,11Z,14Z,17Z)); PC(20:4(7E,9E,11Z,13E)-3OH(5S,6R,15S)/20:5(5Z,8Z,11Z,14Z,17Z)); PC(20:4(7E,9E,11Z,13E)-3OH(5S,6R,15S)/22:0); PC(20:4(7E,9E,11Z,13E)-3OH(5S,6R,15S)/22:1(13Z)); PC(20:4(7E,9E,11Z,13E)-3OH(5S,6R,15S)/22:2(13Z,16Z)); PC(20:4(7E,9E,11Z,13E)-3OH(5S,6R,15S)/22:3(10Z,13Z,16Z)); PC(20:4(7E,9E,11Z,13E)-3OH(5S,6R,15S)/22:4(7Z,10Z,13Z,16Z)); PC(20:4(7E,9E,11Z,13E)-3OH(5S,6R,15S)/22:5(4Z,7Z,10Z,13Z,16Z)); PC(20:4(7E,9E,11Z,13E)-3OH(5S,6R,15S)/22:5(7Z,10Z,13Z,16Z,19Z)); PC(20:4(7E,9E,11Z,13E)-3OH(5S,6R,15S)/22:6(4Z,7Z,10Z,13Z,16Z,19Z)); PC(20:4(7E,9E,11Z,13E)-3OH(5S,6R,15S)/24:0); PC(20:4(7E,9E,11Z,13E)-3OH(5S,6R,15S)/24:1(15Z)); PC(20:4(7E,9E,11Z,13E)-3OH(5S,6R,15S)/2:0); PC(20:4(7E,9E,11Z,13E)-3OH(5S,6R,15S)/DiMe(11,3)); PC(20:4(7E,9E,11Z,13E)-3OH(5S,6R,15S)/DiMe(11,5)); PC(20:4(7E,9E,11Z,13E)-3OH(5S,6R,15S)/DiMe(13,5)); PC(20:4(7E,9E,11Z,13E)-3OH(5S,6R,15S)/DiMe(9,3)); PC(20:4(7E,9E,11Z,13E)-3OH(5S,6R,15S)/DiMe(9,5)); PC(20:4(7E,9E,11Z,13E)-3OH(5S,6R,15S)/P-16:0); PC(20:4(7E,9E,11Z,13E)-3OH(5S,6R,15S)/P-18:0); PC(20:4(7E,9E,11Z,13E)-3OH(5S,6R,15S)/P-18:1(11Z)); PC(20:4(7E,9E,11Z,13E)-3OH(5S,6R,15S)/P-18:1(9Z)); PC(20:4(8Z,11Z,14Z,17Z)-2OH(5S,6R)/14:0); PC(20:4(8Z,11Z,14Z,17Z)-2OH(5S,6R)/14:1(9Z)); PC(20:4(8Z,11Z,14Z,17Z)-2OH(5S,6R)/15:0); PC(20:4(8Z,11Z,14Z,17Z)-2OH(5S,6R)/16:0); PC(20:4(8Z,11Z,14Z,17Z)-2OH(5S,6R)/16:1(9Z)); PC(20:4(8Z,11Z,14Z,17Z)-2OH(5S,6R)/17:0); PC(20:4(8Z,11Z,14Z,17Z)-2OH(5S,6R)/18:0); PC(20:4(8Z,11Z,14Z,17Z)-2OH(5S,6R)/18:1(11Z)); PC(20:4(8Z,11Z,14Z,17Z)-2OH(5S,6R)/18:1(9Z)); PC(20:4(8Z,11Z,14Z,17Z)-2OH(5S,6R)/18:2(9Z,12Z)); PC(20:4(8Z,11Z,14Z,17Z)-2OH(5S,6R)/18:3(6Z,9Z,12Z)); PC(20:4(8Z,11Z,14Z,17Z)-2OH(5S,6R)/18:3(9Z,12Z,15Z)); PC(20:4(8Z,11Z,14Z,17Z)-2OH(5S,6R)/18:4(6Z,9Z,12Z,15Z)); PC(20:4(8Z,11Z,14Z,17Z)-2OH(5S,6R)/20:0); PC(20:4(8Z,11Z,14Z,17Z)-2OH(5S,6R)/20:1(11Z)); PC(20:4(8Z,11Z,14Z,17Z)-2OH(5S,6R)/20:2(11Z,14Z)); PC(20:4(8Z,11Z,14Z,17Z)-2OH(5S,6R)/20:3(5Z,8Z,11Z)); PC(20:4(8Z,11Z,14Z,17Z)-2OH(5S,6R)/20:3(8Z,11Z,14Z)); PC(20:4(8Z,11Z,14Z,17Z)-2OH(5S,6R)/20:4(5Z,8Z,11Z,14Z)); PC(20:4(8Z,11Z,14Z,17Z)-2OH(5S,6R)/20:4(8Z,11Z,14Z,17Z)); PC(20:4(8Z,11Z,14Z,17Z)-2OH(5S,6R)/20:5(5Z,8Z,11Z,14Z,17Z)); PC(20:4(8Z,11Z,14Z,17Z)-2OH(5S,6R)/22:0); PC(20:4(8Z,11Z,14Z,17Z)-2OH(5S,6R)/22:1(13Z)); PC(20:4(8Z,11Z,14Z,17Z)-2OH(5S,6R)/22:2(13Z,16Z)); PC(20:4(8Z,11Z,14Z,17Z)-2OH(5S,6R)/22:3(10Z,13Z,16Z)); PC(20:4(8Z,11Z,14Z,17Z)-2OH(5S,6R)/22:4(7Z,10Z,13Z,16Z)); PC(20:4(8Z,11Z,14Z,17Z)-2OH(5S,6R)/22:5(4Z,7Z,10Z,13Z,16Z)); PC(20:4(8Z,11Z,14Z,17Z)-2OH(5S,6R)/22:5(7Z,10Z,13Z,16Z,19Z)); PC(20:4(8Z,11Z,14Z,17Z)-2OH(5S,6R)/22:6(4Z,7Z,10Z,13Z,16Z,19Z)); PC(20:4(8Z,11Z,14Z,17Z)-2OH(5S,6R)/24:0); PC(20:4(8Z,11Z,14Z,17Z)-2OH(5S,6R)/24:1(15Z)); PC(20:4(8Z,11Z,14Z,17Z)-2OH(5S,6R)/2:0); PC(20:4(8Z,11Z,14Z,17Z)-2OH(5S,6R)/DiMe(11,3)); PC(20:4(8Z,11Z,14Z,17Z)-2OH(5S,6R)/DiMe(11,5)); PC(20:4(8Z,11Z,14Z,17Z)-2OH(5S,6R)/DiMe(13,5)); PC(20:4(8Z,11Z,14Z,17Z)-2OH(5S,6R)/DiMe(9,3)); PC(20:4(8Z,11Z,14Z,17Z)-2OH(5S,6R)/DiMe(9,5)); PC(20:4(8Z,11Z,14Z,17Z)-2OH(5S,6R)/P-16:0); PC(20:4(8Z,11Z,14Z,17Z)-2OH(5S,6R)/P-18:0); PC(20:4(8Z,11Z,14Z,17Z)-2OH(5S,6R)/P-18:1(11Z)); PC(20:4(8Z,11Z,14Z,17Z)-2OH(5S,6R)/P-18:1(9Z)); PC(20:4(8Z,11Z,14Z,17Z)/18:1(12Z)-2OH(9,10)); PC(20:4(8Z,11Z,14Z,17Z)/18:1(12Z)-O(9S,10R)); PC(20:4(8Z,11Z,14Z,17Z)/18:1(9Z)-O(12,13)); PC(20:4(8Z,11Z,14Z,17Z)/18:2(10E,12Z)+=O(9)); PC(20:4(8Z,11Z,14Z,17Z)/18:2(9Z,11E)+=O(13)); PC(20:4(8Z,11Z,14Z,17Z)/18:3(10,12,15)-OH(9)); PC(20:4(8Z,11Z,14Z,17Z)/18:3(9,11,15)-OH(13)); PC(20:4(8Z,11Z,14Z,17Z)/20:3(5Z,11Z,14Z)-O(8,9)); PC(20:4(8Z,11Z,14Z,17Z)/20:3(5Z,8Z,11Z)-O(14R,15S)); PC(20:4(8Z,11Z,14Z,17Z)/20:3(5Z,8Z,14Z)-O(11S,12R)); PC(20:4(8Z,11Z,14Z,17Z)/20:3(6,8,11)-OH(5)); PC(20:4(8Z,11Z,14Z,17Z)/20:3(8Z,11Z,14Z)-2OH(5,6)); PC(20:4(8Z,11Z,14Z,17Z)/20:3(8Z,11Z,14Z)-O(5,6)); PC(20:4(8Z,11Z,14Z,17Z)/20:4(5E,8Z,12Z,14Z)-OH(11R)); PC(20:4(8Z,11Z,14Z,17Z)/20:4(5Z,7E,11Z,14Z)-OH(9)); PC(20:4(8Z,11Z,14Z,17Z)/20:4(5Z,8Z,10E,14Z)-OH(12S)); PC(20:4(8Z,11Z,14Z,17Z)/20:4(5Z,8Z,11Z,13E)+=O(15)); PC(20:4(8Z,11Z,14Z,17Z)/20:4(5Z,8Z,11Z,13E)-OH(15S)); PC(20:4(8Z,11Z,14Z,17Z)/20:4(5Z,8Z,11Z,14Z)-OH(16R)); PC(20:4(8Z,11Z,14Z,17Z)/20:4(5Z,8Z,11Z,14Z)-OH(17)); PC(20:4(8Z,11Z,14Z,17Z)/20:4(5Z,8Z,11Z,14Z)-OH(18R)); PC(20:4(8Z,11Z,14Z,17Z)/20:4(5Z,8Z,11Z,14Z)-OH(19S)); PC(20:4(8Z,11Z,14Z,17Z)/20:4(5Z,8Z,11Z,14Z)-OH(20)); PC(20:4(8Z,11Z,14Z,17Z)/20:4(6E,8Z,11Z,13E)-2OH(5S,15S)); PC(20:4(8Z,11Z,14Z,17Z)/20:4(6E,8Z,11Z,14Z)+=O(5)); PC(20:4(8Z,11Z,14Z,17Z)/20:4(6E,8Z,11Z,14Z)-OH(5S)); PC(20:4(8Z,11Z,14Z,17Z)/20:4(6Z,8E,10E,14Z)-2OH(5S,12R)); PC(20:4(8Z,11Z,14Z,17Z)/20:4(7E,9E,11Z,13E)-3OH(5S,6R,15S)); PC(20:4(8Z,11Z,14Z,17Z)/20:4(8Z,11Z,14Z,17Z)-2OH(5S,6R)); PC(20:4(8Z,11Z,14Z,17Z)/20:5(5Z,8Z,10E,14Z,17Z)-OH(12)); PC(20:4(8Z,11Z,14Z,17Z)/20:5(5Z,8Z,11Z,14Z,16E)-OH(18)); PC(20:4(8Z,11Z,14Z,17Z)/20:5(5Z,8Z,11Z,14Z,16E)-OH(18R)); PC(20:4(8Z,11Z,14Z,17Z)/20:5(6E,8Z,11Z,14Z,17Z)-OH(5)); PC(20:4(8Z,11Z,14Z,17Z)/20:5(7Z,9Z,11E,13E,17Z)-3OH(5,6,15)); PC(20:4(8Z,11Z,14Z,17Z)/22:5(4Z,7Z,10Z,13Z,19Z)-O(16,17)); PC(20:4(8Z,11Z,14Z,17Z)/22:6(4Z,7Z,10Z,12E,16Z,19Z)-OH(14)); PC(20:4(8Z,11Z,14Z,17Z)/22:6(4Z,7Z,10Z,13E,15E,19Z)-OH(17)); PC(20:4(8Z,11Z,14Z,17Z)/22:6(4Z,7Z,11E,13Z,15E,19Z)-2OH(10S,17)); PC(20:4(8Z,11Z,14Z,17Z)/22:6(4Z,8Z,10Z,13Z,16Z,19Z)-OH(7)); PC(20:4(8Z,11Z,14Z,17Z)/22:6(5Z,7Z,10Z,13Z,16Z,19Z)-OH(4)); PC(20:4(8Z,11Z,14Z,17Z)/22:6(5Z,8E,10Z,13Z,15E,19Z)-2OH(7S, 17S)); PC(20:4(8Z,11Z,14Z,17Z)/5-iso PGF2VI); PC(20:4(8Z,11Z,14Z,17Z)/6 keto-PGF1alpha); PC(20:4(8Z,11Z,14Z,17Z)/LTE4); PC(20:4(8Z,11Z,14Z,17Z)/PGD1); PC(20:4(8Z,11Z,14Z,17Z)/PGD2); PC(20:4(8Z,11Z,14Z,17Z)/PGE1); PC(20:4(8Z,11Z,14Z,17Z)/PGE2); PC(20:4(8Z,11Z,14Z,17Z)/PGF1alpha); PC(20:4(8Z,11Z,14Z,17Z)/PGF2alpha); PC(20:4(8Z,11Z,14Z,17Z)/PGJ2); PC(20:4(8Z,11Z,14Z,17Z)/TXB2); PC(20:5(5Z,8Z,10E,14Z,17Z)-OH(12)/14:0); PC(20:5(5Z,8Z,10E,14Z,17Z)-OH(12)/14:1(9Z)); PC(20:5(5Z,8Z,10E,14Z,17Z)-OH(12)/15:0); PC(20:5(5Z,8Z,10E,14Z,17Z)-OH(12)/16:0); PC(20:5(5Z,8Z,10E,14Z,17Z)-OH(12)/16:1(9Z)); PC(20:5(5Z,8Z,10E,14Z,17Z)-OH(12)/17:0); PC(20:5(5Z,8Z,10E,14Z,17Z)-OH(12)/18:0); PC(20:5(5Z,8Z,10E,14Z,17Z)-OH(12)/18:1(11Z)); PC(20:5(5Z,8Z,10E,14Z,17Z)-OH(12)/18:1(9Z)); PC(20:5(5Z,8Z,10E,14Z,17Z)-OH(12)/18:2(9Z,12Z)); PC(20:5(5Z,8Z,10E,14Z,17Z)-OH(12)/18:3(6Z,9Z,12Z)); PC(20:5(5Z,8Z,10E,14Z,17Z)-OH(12)/18:3(9Z,12Z,15Z)); PC(20:5(5Z,8Z,10E,14Z,17Z)-OH(12)/18:4(6Z,9Z,12Z,15Z)); PC(20:5(5Z,8Z,10E,14Z,17Z)-OH(12)/20:0); PC(20:5(5Z,8Z,10E,14Z,17Z)-OH(12)/20:1(11Z)); PC(20:5(5Z,8Z,10E,14Z,17Z)-OH(12)/20:2(11Z,14Z)); PC(20:5(5Z,8Z,10E,14Z,17Z)-OH(12)/20:3(5Z,8Z,11Z)); PC(20:5(5Z,8Z,10E,14Z,17Z)-OH(12)/20:3(8Z,11Z,14Z)); PC(20:5(5Z,8Z,10E,14Z,17Z)-OH(12)/20:4(5Z,8Z,11Z,14Z)); PC(20:5(5Z,8Z,10E,14Z,17Z)-OH(12)/20:4(8Z,11Z,14Z,17Z)); PC(20:5(5Z,8Z,10E,14Z,17Z)-OH(12)/20:5(5Z,8Z,11Z,14Z,17Z)); PC(20:5(5Z,8Z,10E,14Z,17Z)-OH(12)/22:0); PC(20:5(5Z,8Z,10E,14Z,17Z)-OH(12)/22:1(13Z)); PC(20:5(5Z,8Z,10E,14Z,17Z)-OH(12)/22:2(13Z,16Z)); PC(20:5(5Z,8Z,10E,14Z,17Z)-OH(12)/22:3(10Z,13Z,16Z)); PC(20:5(5Z,8Z,10E,14Z,17Z)-OH(12)/22:4(7Z,10Z,13Z,16Z)); PC(20:5(5Z,8Z,10E,14Z,17Z)-OH(12)/22:5(4Z,7Z,10Z,13Z,16Z)); PC(20:5(5Z,8Z,10E,14Z,17Z)-OH(12)/22:5(7Z,10Z,13Z,16Z,19Z)); PC(20:5(5Z,8Z,10E,14Z,17Z)-OH(12)/22:6(4Z,7Z,10Z,13Z,16Z,19Z)); PC(20:5(5Z,8Z,10E,14Z,17Z)-OH(12)/24:0); PC(20:5(5Z,8Z,10E,14Z,17Z)-OH(12)/24:1(15Z)); PC(20:5(5Z,8Z,10E,14Z,17Z)-OH(12)/2:0); PC(20:5(5Z,8Z,10E,14Z,17Z)-OH(12)/DiMe(11,3)); PC(20:5(5Z,8Z,10E,14Z,17Z)-OH(12)/DiMe(11,5)); PC(20:5(5Z,8Z,10E,14Z,17Z)-OH(12)/DiMe(13,5)); PC(20:5(5Z,8Z,10E,14Z,17Z)-OH(12)/DiMe(9,3)); PC(20:5(5Z,8Z,10E,14Z,17Z)-OH(12)/DiMe(9,5)); PC(20:5(5Z,8Z,10E,14Z,17Z)-OH(12)/P-16:0); PC(20:5(5Z,8Z,10E,14Z,17Z)-OH(12)/P-18:0); PC(20:5(5Z,8Z,10E,14Z,17Z)-OH(12)/P-18:1(11Z)); PC(20:5(5Z,8Z,10E,14Z,17Z)-OH(12)/P-18:1(9Z)); PC(20:5(5Z,8Z,11Z,14Z,16E)-OH(18)/14:0); PC(20:5(5Z,8Z,11Z,14Z,16E)-OH(18)/14:1(9Z)); PC(20:5(5Z,8Z,11Z,14Z,16E)-OH(18)/15:0); PC(20:5(5Z,8Z,11Z,14Z,16E)-OH(18)/16:0); PC(20:5(5Z,8Z,11Z,14Z,16E)-OH(18)/16:1(9Z)); PC(20:5(5Z,8Z,11Z,14Z,16E)-OH(18)/17:0); PC(20:5(5Z,8Z,11Z,14Z,16E)-OH(18)/18:0); PC(20:5(5Z,8Z,11Z,14Z,16E)-OH(18)/18:1(11Z)); PC(20:5(5Z,8Z,11Z,14Z,16E)-OH(18)/18:1(9Z)); PC(20:5(5Z,8Z,11Z,14Z,16E)-OH(18)/18:2(9Z,12Z)); PC(20:5(5Z,8Z,11Z,14Z,16E)-OH(18)/18:3(6Z,9Z,12Z)); PC(20:5(5Z,8Z,11Z,14Z,16E)-OH(18)/18:3(9Z,12Z,15Z)); PC(20:5(5Z,8Z,11Z,14Z,16E)-OH(18)/18:4(6Z,9Z,12Z,15Z)); PC(20:5(5Z,8Z,11Z,14Z,16E)-OH(18)/20:0); PC(20:5(5Z,8Z,11Z,14Z,16E)-OH(18)/20:1(11Z)); PC(20:5(5Z,8Z,11Z,14Z,16E)-OH(18)/20:2(11Z,14Z)); PC(20:5(5Z,8Z,11Z,14Z,16E)-OH(18)/20:3(5Z,8Z,11Z)); PC(20:5(5Z,8Z,11Z,14Z,16E)-OH(18)/20:3(8Z,11Z,14Z)); PC(20:5(5Z,8Z,11Z,14Z,16E)-OH(18)/20:4(5Z,8Z,11Z,14Z)); PC(20:5(5Z,8Z,11Z,14Z,16E)-OH(18)/20:4(8Z,11Z,14Z,17Z)); PC(20:5(5Z,8Z,11Z,14Z,16E)-OH(18)/20:5(5Z,8Z,11Z,14Z,17Z)); PC(20:5(5Z,8Z,11Z,14Z,16E)-OH(18)/22:0); PC(20:5(5Z,8Z,11Z,14Z,16E)-OH(18)/22:1(13Z)); PC(20:5(5Z,8Z,11Z,14Z,16E)-OH(18)/22:2(13Z,16Z)); PC(20:5(5Z,8Z,11Z,14Z,16E)-OH(18)/22:3(10Z,13Z,16Z)); PC(20:5(5Z,8Z,11Z,14Z,16E)-OH(18)/22:4(7Z,10Z,13Z,16Z)); PC(20:5(5Z,8Z,11Z,14Z,16E)-OH(18)/22:5(4Z,7Z,10Z,13Z,16Z)); PC(20:5(5Z,8Z,11Z,14Z,16E)-OH(18)/22:5(7Z,10Z,13Z,16Z,19Z)); PC(20:5(5Z,8Z,11Z,14Z,16E)-OH(18)/22:6(4Z,7Z,10Z,13Z,16Z,19Z)); PC(20:5(5Z,8Z,11Z,14Z,16E)-OH(18)/24:0); PC(20:5(5Z,8Z,11Z,14Z,16E)-OH(18)/24:1(15Z)); PC(20:5(5Z,8Z,11Z,14Z,16E)-OH(18)/2:0); PC(20:5(5Z,8Z,11Z,14Z,16E)-OH(18)/DiMe(11,3)); PC(20:5(5Z,8Z,11Z,14Z,16E)-OH(18)/DiMe(11,5)); PC(20:5(5Z,8Z,11Z,14Z,16E)-OH(18)/DiMe(13,5)); PC(20:5(5Z,8Z,11Z,14Z,16E)-OH(18)/DiMe(9,3)); PC(20:5(5Z,8Z,11Z,14Z,16E)-OH(18)/DiMe(9,5)); PC(20:5(5Z,8Z,11Z,14Z,16E)-OH(18)/P-16:0); PC(20:5(5Z,8Z,11Z,14Z,16E)-OH(18)/P-18:0); PC(20:5(5Z,8Z,11Z,14Z,16E)-OH(18)/P-18:1(11Z)); PC(20:5(5Z,8Z,11Z,14Z,16E)-OH(18)/P-18:1(9Z)); PC(20:5(5Z,8Z,11Z,14Z,16E)-OH(18R)/14:0); PC(20:5(5Z,8Z,11Z,14Z,16E)-OH(18R)/14:1(9Z)); PC(20:5(5Z,8Z,11Z,14Z,16E)-OH(18R)/15:0); PC(20:5(5Z,8Z,11Z,14Z,16E)-OH(18R)/16:0); PC(20:5(5Z,8Z,11Z,14Z,16E)-OH(18R)/16:1(9Z)); PC(20:5(5Z,8Z,11Z,14Z,16E)-OH(18R)/17:0); PC(20:5(5Z,8Z,11Z,14Z,16E)-OH(18R)/18:0); PC(20:5(5Z,8Z,11Z,14Z,16E)-OH(18R)/18:1(11Z)); PC(20:5(5Z,8Z,11Z,14Z,16E)-OH(18R)/18:1(9Z)); PC(20:5(5Z,8Z,11Z,14Z,16E)-OH(18R)/18:2(9Z,12Z)); PC(20:5(5Z,8Z,11Z,14Z,16E)-OH(18R)/18:3(6Z,9Z,12Z)); PC(20:5(5Z,8Z,11Z,14Z,16E)-OH(18R)/18:3(9Z,12Z,15Z)); PC(20:5(5Z,8Z,11Z,14Z,16E)-OH(18R)/18:4(6Z,9Z,12Z,15Z)); PC(20:5(5Z,8Z,11Z,14Z,16E)-OH(18R)/20:0); PC(20:5(5Z,8Z,11Z,14Z,16E)-OH(18R)/20:1(11Z)); PC(20:5(5Z,8Z,11Z,14Z,16E)-OH(18R)/20:2(11Z,14Z)); PC(20:5(5Z,8Z,11Z,14Z,16E)-OH(18R)/20:3(5Z,8Z,11Z)); PC(20:5(5Z,8Z,11Z,14Z,16E)-OH(18R)/20:3(8Z,11Z,14Z)); PC(20:5(5Z,8Z,11Z,14Z,16E)-OH(18R)/20:4(5Z,8Z,11Z,14Z)); PC(20:5(5Z,8Z,11Z,14Z,16E)-OH(18R)/20:4(8Z,11Z,14Z,17Z)); PC(20:5(5Z,8Z,11Z,14Z,16E)-OH(18R)/20:5(5Z,8Z,11Z,14Z,17Z)); PC(20:5(5Z,8Z,11Z,14Z,16E)-OH(18R)/22:0); PC(20:5(5Z,8Z,11Z,14Z,16E)-OH(18R)/22:1(13Z)); PC(20:5(5Z,8Z,11Z,14Z,16E)-OH(18R)/22:2(13Z,16Z)); PC(20:5(5Z,8Z,11Z,14Z,16E)-OH(18R)/22:3(10Z,13Z,16Z)); PC(20:5(5Z,8Z,11Z,14Z,16E)-OH(18R)/22:4(7Z,10Z,13Z,16Z)); PC(20:5(5Z,8Z,11Z,14Z,16E)-OH(18R)/22:5(4Z,7Z,10Z,13Z,16Z)); PC(20:5(5Z,8Z,11Z,14Z,16E)-OH(18R)/22:5(7Z,10Z,13Z,16Z,19Z)); PC(20:5(5Z,8Z,11Z,14Z,16E)-OH(18R)/22:6(4Z,7Z,10Z,13Z,16Z,19Z)); PC(20:5(5Z,8Z,11Z,14Z,16E)-OH(18R)/24:0); PC(20:5(5Z,8Z,11Z,14Z,16E)-OH(18R)/24:1(15Z)); PC(20:5(5Z,8Z,11Z,14Z,16E)-OH(18R)/2:0); PC(20:5(5Z,8Z,11Z,14Z,16E)-OH(18R)/DiMe(11,3)); PC(20:5(5Z,8Z,11Z,14Z,16E)-OH(18R)/DiMe(11,5)); PC(20:5(5Z,8Z,11Z,14Z,16E)-OH(18R)/DiMe(13,5)); PC(20:5(5Z,8Z,11Z,14Z,16E)-OH(18R)/DiMe(9,3)); PC(20:5(5Z,8Z,11Z,14Z,16E)-OH(18R)/DiMe(9,5)); PC(20:5(5Z,8Z,11Z,14Z,16E)-OH(18R)/P-16:0); PC(20:5(5Z,8Z,11Z,14Z,16E)-OH(18R)/P-18:0); PC(20:5(5Z,8Z,11Z,14Z,16E)-OH(18R)/P-18:1(11Z)); PC(20:5(5Z,8Z,11Z,14Z,16E)-OH(18R)/P-18:1(9Z)); PC(20:5(5Z,8Z,11Z,14Z,17Z)/18:1(12Z)-2OH(9,10)); PC(20:5(5Z,8Z,11Z,14Z,17Z)/18:1(12Z)-O(9S,10R)); PC(20:5(5Z,8Z,11Z,14Z,17Z)/18:1(9Z)-O(12,13)); PC(20:5(5Z,8Z,11Z,14Z,17Z)/18:2(10E,12Z)+=O(9)); PC(20:5(5Z,8Z,11Z,14Z,17Z)/18:2(9Z,11E)+=O(13)); PC(20:5(5Z,8Z,11Z,14Z,17Z)/18:3(10,12,15)-OH(9)); PC(20:5(5Z,8Z,11Z,14Z,17Z)/18:3(9,11,15)-OH(13)); PC(20:5(5Z,8Z,11Z,14Z,17Z)/20:3(5Z,11Z,14Z)-O(8,9)); PC(20:5(5Z,8Z,11Z,14Z,17Z)/20:3(5Z,8Z,11Z)-O(14R,15S)); PC(20:5(5Z,8Z,11Z,14Z,17Z)/20:3(5Z,8Z,14Z)-O(11S,12R)); PC(20:5(5Z,8Z,11Z,14Z,17Z)/20:3(6,8,11)-OH(5)); PC(20:5(5Z,8Z,11Z,14Z,17Z)/20:3(8Z,11Z,14Z)-2OH(5,6)); PC(20:5(5Z,8Z,11Z,14Z,17Z)/20:3(8Z,11Z,14Z)-O(5,6)); PC(20:5(5Z,8Z,11Z,14Z,17Z)/20:4(5E,8Z,12Z,14Z)-OH(11R)); PC(20:5(5Z,8Z,11Z,14Z,17Z)/20:4(5Z,7E,11Z,14Z)-OH(9)); PC(20:5(5Z,8Z,11Z,14Z,17Z)/20:4(5Z,8Z,10E,14Z)-OH(12S)); PC(20:5(5Z,8Z,11Z,14Z,17Z)/20:4(5Z,8Z,11Z,13E)+=O(15)); PC(20:5(5Z,8Z,11Z,14Z,17Z)/20:4(5Z,8Z,11Z,13E)-OH(15S)); PC(20:5(5Z,8Z,11Z,14Z,17Z)/20:4(5Z,8Z,11Z,14Z)-OH(16R)); PC(20:5(5Z,8Z,11Z,14Z,17Z)/20:4(5Z,8Z,11Z,14Z)-OH(17)); PC(20:5(5Z,8Z,11Z,14Z,17Z)/20:4(5Z,8Z,11Z,14Z)-OH(18R)); PC(20:5(5Z,8Z,11Z,14Z,17Z)/20:4(5Z,8Z,11Z,14Z)-OH(19S)); PC(20:5(5Z,8Z,11Z,14Z,17Z)/20:4(5Z,8Z,11Z,14Z)-OH(20)); PC(20:5(5Z,8Z,11Z,14Z,17Z)/20:4(6E,8Z,11Z,13E)-2OH(5S,15S)); PC(20:5(5Z,8Z,11Z,14Z,17Z)/20:4(6E,8Z,11Z,14Z)+=O(5)); PC(20:5(5Z,8Z,11Z,14Z,17Z)/20:4(6E,8Z,11Z,14Z)-OH(5S)); PC(20:5(5Z,8Z,11Z,14Z,17Z)/20:4(6Z,8E,10E,14Z)-2OH(5S,12R)); PC(20:5(5Z,8Z,11Z,14Z,17Z)/20:4(7E,9E,11Z,13E)-3OH(5S,6R,15S)); PC(20:5(5Z,8Z,11Z,14Z,17Z)/20:4(8Z,11Z,14Z,17Z)-2OH(5S,6R)); PC(20:5(5Z,8Z,11Z,14Z,17Z)/20:5(5Z,8Z,10E,14Z,17Z)-OH(12)); PC(20:5(5Z,8Z,11Z,14Z,17Z)/20:5(5Z,8Z,11Z,14Z,16E)-OH(18)); PC(20:5(5Z,8Z,11Z,14Z,17Z)/20:5(5Z,8Z,11Z,14Z,16E)-OH(18R)); PC(20:5(5Z,8Z,11Z,14Z,17Z)/20:5(6E,8Z,11Z,14Z,17Z)-OH(5)); PC(20:5(5Z,8Z,11Z,14Z,17Z)/20:5(7Z,9Z,11E,13E,17Z)-3OH(5,6,15)); PC(20:5(5Z,8Z,11Z,14Z,17Z)/22:5(4Z,7Z,10Z,13Z,19Z)-O(16,17)); PC(20:5(5Z,8Z,11Z,14Z,17Z)/22:6(4Z,7Z,10Z,12E,16Z,19Z)-OH(14)); PC(20:5(5Z,8Z,11Z,14Z,17Z)/22:6(4Z,7Z,10Z,13E,15E,19Z)-OH(17)); PC(20:5(5Z,8Z,11Z,14Z,17Z)/22:6(4Z,7Z,11E,13Z,15E,19Z)-2OH(10S,17)); PC(20:5(5Z,8Z,11Z,14Z,17Z)/22:6(4Z,8Z,10Z,13Z,16Z,19Z)-OH(7)); PC(20:5(5Z,8Z,11Z,14Z,17Z)/22:6(5Z,7Z,10Z,13Z,16Z,19Z)-OH(4)); PC(20:5(5Z,8Z,11Z,14Z,17Z)/22:6(5Z,8E,10Z,13Z,15E,19Z)-2OH(7S, 17S)); PC(20:5(5Z,8Z,11Z,14Z,17Z)/5-iso PGF2VI); PC(20:5(5Z,8Z,11Z,14Z,17Z)/6 keto-PGF1alpha); PC(20:5(5Z,8Z,11Z,14Z,17Z)/LTE4); PC(20:5(5Z,8Z,11Z,14Z,17Z)/PGD1); PC(20:5(5Z,8Z,11Z,14Z,17Z)/PGD2); PC(20:5(5Z,8Z,11Z,14Z,17Z)/PGE1); PC(20:5(5Z,8Z,11Z,14Z,17Z)/PGE2); PC(20:5(5Z,8Z,11Z,14Z,17Z)/PGF1alpha); PC(20:5(5Z,8Z,11Z,14Z,17Z)/PGF2alpha); PC(20:5(5Z,8Z,11Z,14Z,17Z)/PGJ2); PC(20:5(5Z,8Z,11Z,14Z,17Z)/TXB2); PC(20:5(6E,8Z,11Z,14Z,17Z)-OH(5)/14:0); PC(20:5(6E,8Z,11Z,14Z,17Z)-OH(5)/14:1(9Z)); PC(20:5(6E,8Z,11Z,14Z,17Z)-OH(5)/15:0); PC(20:5(6E,8Z,11Z,14Z,17Z)-OH(5)/16:0); PC(20:5(6E,8Z,11Z,14Z,17Z)-OH(5)/16:1(9Z)); PC(20:5(6E,8Z,11Z,14Z,17Z)-OH(5)/17:0); PC(20:5(6E,8Z,11Z,14Z,17Z)-OH(5)/18:0); PC(20:5(6E,8Z,11Z,14Z,17Z)-OH(5)/18:1(11Z)); PC(20:5(6E,8Z,11Z,14Z,17Z)-OH(5)/18:1(9Z)); PC(20:5(6E,8Z,11Z,14Z,17Z)-OH(5)/18:2(9Z,12Z)); PC(20:5(6E,8Z,11Z,14Z,17Z)-OH(5)/18:3(6Z,9Z,12Z)); PC(20:5(6E,8Z,11Z,14Z,17Z)-OH(5)/18:3(9Z,12Z,15Z)); PC(20:5(6E,8Z,11Z,14Z,17Z)-OH(5)/18:4(6Z,9Z,12Z,15Z)); PC(20:5(6E,8Z,11Z,14Z,17Z)-OH(5)/20:0); PC(20:5(6E,8Z,11Z,14Z,17Z)-OH(5)/20:1(11Z)); PC(20:5(6E,8Z,11Z,14Z,17Z)-OH(5)/20:2(11Z,14Z)); PC(20:5(6E,8Z,11Z,14Z,17Z)-OH(5)/20:3(5Z,8Z,11Z)); PC(20:5(6E,8Z,11Z,14Z,17Z)-OH(5)/20:3(8Z,11Z,14Z)); PC(20:5(6E,8Z,11Z,14Z,17Z)-OH(5)/20:4(5Z,8Z,11Z,14Z)); PC(20:5(6E,8Z,11Z,14Z,17Z)-OH(5)/20:4(8Z,11Z,14Z,17Z)); PC(20:5(6E,8Z,11Z,14Z,17Z)-OH(5)/20:5(5Z,8Z,11Z,14Z,17Z)); PC(20:5(6E,8Z,11Z,14Z,17Z)-OH(5)/22:0); PC(20:5(6E,8Z,11Z,14Z,17Z)-OH(5)/22:1(13Z)); PC(20:5(6E,8Z,11Z,14Z,17Z)-OH(5)/22:2(13Z,16Z)); PC(20:5(6E,8Z,11Z,14Z,17Z)-OH(5)/22:3(10Z,13Z,16Z)); PC(20:5(6E,8Z,11Z,14Z,17Z)-OH(5)/22:4(7Z,10Z,13Z,16Z)); PC(20:5(6E,8Z,11Z,14Z,17Z)-OH(5)/22:5(4Z,7Z,10Z,13Z,16Z)); PC(20:5(6E,8Z,11Z,14Z,17Z)-OH(5)/22:5(7Z,10Z,13Z,16Z,19Z)); PC(20:5(6E,8Z,11Z,14Z,17Z)-OH(5)/22:6(4Z,7Z,10Z,13Z,16Z,19Z)); PC(20:5(6E,8Z,11Z,14Z,17Z)-OH(5)/24:0); PC(20:5(6E,8Z,11Z,14Z,17Z)-OH(5)/24:1(15Z)); PC(20:5(6E,8Z,11Z,14Z,17Z)-OH(5)/2:0); PC(20:5(6E,8Z,11Z,14Z,17Z)-OH(5)/DiMe(11,3)); PC(20:5(6E,8Z,11Z,14Z,17Z)-OH(5)/DiMe(11,5)); PC(20:5(6E,8Z,11Z,14Z,17Z)-OH(5)/DiMe(13,5)); PC(20:5(6E,8Z,11Z,14Z,17Z)-OH(5)/DiMe(9,3)); PC(20:5(6E,8Z,11Z,14Z,17Z)-OH(5)/DiMe(9,5)); PC(20:5(6E,8Z,11Z,14Z,17Z)-OH(5)/P-16:0); PC(20:5(6E,8Z,11Z,14Z,17Z)-OH(5)/P-18:0); PC(20:5(6E,8Z,11Z,14Z,17Z)-OH(5)/P-18:1(11Z)); PC(20:5(6E,8Z,11Z,14Z,17Z)-OH(5)/P-18:1(9Z)); PC(20:5(7Z,9Z,11E,13E,17Z)-3OH(5,6,15)/14:0); PC(20:5(7Z,9Z,11E,13E,17Z)-3OH(5,6,15)/14:1(9Z)); PC(20:5(7Z,9Z,11E,13E,17Z)-3OH(5,6,15)/15:0); PC(20:5(7Z,9Z,11E,13E,17Z)-3OH(5,6,15)/16:0); PC(20:5(7Z,9Z,11E,13E,17Z)-3OH(5,6,15)/16:1(9Z)); PC(20:5(7Z,9Z,11E,13E,17Z)-3OH(5,6,15)/17:0); PC(20:5(7Z,9Z,11E,13E,17Z)-3OH(5,6,15)/18:0); PC(20:5(7Z,9Z,11E,13E,17Z)-3OH(5,6,15)/18:1(11Z)); PC(20:5(7Z,9Z,11E,13E,17Z)-3OH(5,6,15)/18:1(9Z)); PC(20:5(7Z,9Z,11E,13E,17Z)-3OH(5,6,15)/18:2(9Z,12Z)); PC(20:5(7Z,9Z,11E,13E,17Z)-3OH(5,6,15)/18:3(6Z,9Z,12Z)); PC(20:5(7Z,9Z,11E,13E,17Z)-3OH(5,6,15)/18:3(9Z,12Z,15Z)); PC(20:5(7Z,9Z,11E,13E,17Z)-3OH(5,6,15)/18:4(6Z,9Z,12Z,15Z)); PC(20:5(7Z,9Z,11E,13E,17Z)-3OH(5,6,15)/20:0); PC(20:5(7Z,9Z,11E,13E,17Z)-3OH(5,6,15)/20:1(11Z)); PC(20:5(7Z,9Z,11E,13E,17Z)-3OH(5,6,15)/20:2(11Z,14Z)); PC(20:5(7Z,9Z,11E,13E,17Z)-3OH(5,6,15)/20:3(5Z,8Z,11Z)); PC(20:5(7Z,9Z,11E,13E,17Z)-3OH(5,6,15)/20:3(8Z,11Z,14Z)); PC(20:5(7Z,9Z,11E,13E,17Z)-3OH(5,6,15)/20:4(5Z,8Z,11Z,14Z)); PC(20:5(7Z,9Z,11E,13E,17Z)-3OH(5,6,15)/20:4(8Z,11Z,14Z,17Z)); PC(20:5(7Z,9Z,11E,13E,17Z)-3OH(5,6,15)/20:5(5Z,8Z,11Z,14Z,17Z)); PC(20:5(7Z,9Z,11E,13E,17Z)-3OH(5,6,15)/22:0); PC(20:5(7Z,9Z,11E,13E,17Z)-3OH(5,6,15)/22:1(13Z)); PC(20:5(7Z,9Z,11E,13E,17Z)-3OH(5,6,15)/22:2(13Z,16Z)); PC(20:5(7Z,9Z,11E,13E,17Z)-3OH(5,6,15)/22:3(10Z,13Z,16Z)); PC(20:5(7Z,9Z,11E,13E,17Z)-3OH(5,6,15)/22:4(7Z,10Z,13Z,16Z)); PC(20:5(7Z,9Z,11E,13E,17Z)-3OH(5,6,15)/22:5(4Z,7Z,10Z,13Z,16Z)); PC(20:5(7Z,9Z,11E,13E,17Z)-3OH(5,6,15)/22:5(7Z,10Z,13Z,16Z,19Z)); PC(20:5(7Z,9Z,11E,13E,17Z)-3OH(5,6,15)/22:6(4Z,7Z,10Z,13Z,16Z,19Z)); PC(20:5(7Z,9Z,11E,13E,17Z)-3OH(5,6,15)/24:0); PC(20:5(7Z,9Z,11E,13E,17Z)-3OH(5,6,15)/24:1(15Z)); PC(20:5(7Z,9Z,11E,13E,17Z)-3OH(5,6,15)/2:0); PC(20:5(7Z,9Z,11E,13E,17Z)-3OH(5,6,15)/DiMe(11,3)); PC(20:5(7Z,9Z,11E,13E,17Z)-3OH(5,6,15)/DiMe(11,5)); PC(20:5(7Z,9Z,11E,13E,17Z)-3OH(5,6,15)/DiMe(13,5)); PC(20:5(7Z,9Z,11E,13E,17Z)-3OH(5,6,15)/DiMe(9,3)); PC(20:5(7Z,9Z,11E,13E,17Z)-3OH(5,6,15)/DiMe(9,5)); PC(20:5(7Z,9Z,11E,13E,17Z)-3OH(5,6,15)/P-16:0); PC(20:5(7Z,9Z,11E,13E,17Z)-3OH(5,6,15)/P-18:0); PC(20:5(7Z,9Z,11E,13E,17Z)-3OH(5,6,15)/P-18:1(11Z)); PC(20:5(7Z,9Z,11E,13E,17Z)-3OH(5,6,15)/P-18:1(9Z)); PC(22:0/18:1(12Z)-2OH(9,10)); PC(22:0/18:1(12Z)-O(9S,10R)); PC(22:0/18:1(9Z)-O(12,13)); PC(22:0/18:2(10E,12Z)+=O(9)); PC(22:0/18:2(9Z,11E)+=O(13)); PC(22:0/18:3(10,12,15)-OH(9)); PC(22:0/18:3(9,11,15)-OH(13)); PC(22:0/20:3(5Z,11Z,14Z)-O(8,9)); PC(22:0/20:3(5Z,8Z,11Z)-O(14R,15S)); PC(22:0/20:3(5Z,8Z,14Z)-O(11S,12R)); PC(22:0/20:3(6,8,11)-OH(5)); PC(22:0/20:3(8Z,11Z,14Z)-2OH(5,6)); PC(22:0/20:3(8Z,11Z,14Z)-O(5,6)); PC(22:0/20:4(5E,8Z,12Z,14Z)-OH(11R)); PC(22:0/20:4(5Z,7E,11Z,14Z)-OH(9)); PC(22:0/20:4(5Z,8Z,10E,14Z)-OH(12S)); PC(22:0/20:4(5Z,8Z,11Z,13E)+=O(15)); PC(22:0/20:4(5Z,8Z,11Z,13E)-OH(15S)); PC(22:0/20:4(5Z,8Z,11Z,14Z)-OH(16R)); PC(22:0/20:4(5Z,8Z,11Z,14Z)-OH(17)); PC(22:0/20:4(5Z,8Z,11Z,14Z)-OH(18R)); PC(22:0/20:4(5Z,8Z,11Z,14Z)-OH(19S)); PC(22:0/20:4(5Z,8Z,11Z,14Z)-OH(20)); PC(22:0/20:4(6E,8Z,11Z,13E)-2OH(5S,15S)); PC(22:0/20:4(6E,8Z,11Z,14Z)+=O(5)); PC(22:0/20:4(6E,8Z,11Z,14Z)-OH(5S)); PC(22:0/20:4(6Z,8E,10E,14Z)-2OH(5S,12R)); PC(22:0/20:4(7E,9E,11Z,13E)-3OH(5S,6R,15S)); PC(22:0/20:4(8Z,11Z,14Z,17Z)-2OH(5S,6R)); PC(22:0/20:5(5Z,8Z,10E,14Z,17Z)-OH(12)); PC(22:0/20:5(5Z,8Z,11Z,14Z,16E)-OH(18)); PC(22:0/20:5(5Z,8Z,11Z,14Z,16E)-OH(18R)); PC(22:0/20:5(6E,8Z,11Z,14Z,17Z)-OH(5)); PC(22:0/20:5(7Z,9Z,11E,13E,17Z)-3OH(5,6,15)); PC(22:0/22:5(4Z,7Z,10Z,13Z,19Z)-O(16,17)); PC(22:0/22:6(4Z,7Z,10Z,12E,16Z,19Z)-OH(14)); PC(22:0/22:6(4Z,7Z,10Z,13E,15E,19Z)-OH(17)); PC(22:0/22:6(4Z,7Z,11E,13Z,15E,19Z)-2OH(10S,17)); PC(22:0/22:6(4Z,8Z,10Z,13Z,16Z,19Z)-OH(7)); PC(22:0/22:6(5Z,7Z,10Z,13Z,16Z,19Z)-OH(4)); PC(22:0/22:6(5Z,8E,10Z,13Z,15E,19Z)-2OH(7S, 17S)); PC(22:0/5-iso PGF2VI); PC(22:0/6 keto-PGF1alpha); PC(22:0/LTE4); PC(22:0/PGD1); PC(22:0/PGD2); PC(22:0/PGE1); PC(22:0/PGE2); PC(22:0/PGF1alpha); PC(22:0/PGF2alpha); PC(22:0/PGJ2); PC(22:0/TXB2); PC(22:1(13Z)/18:1(12Z)-2OH(9,10)); PC(22:1(13Z)/18:1(12Z)-O(9S,10R)); PC(22:1(13Z)/18:1(9Z)-O(12,13)); PC(22:1(13Z)/18:2(10E,12Z)+=O(9)); PC(22:1(13Z)/18:2(9Z,11E)+=O(13)); PC(22:1(13Z)/18:3(10,12,15)-OH(9)); PC(22:1(13Z)/18:3(9,11,15)-OH(13)); PC(22:1(13Z)/20:3(5Z,11Z,14Z)-O(8,9)); PC(22:1(13Z)/20:3(5Z,8Z,11Z)-O(14R,15S)); PC(22:1(13Z)/20:3(5Z,8Z,14Z)-O(11S,12R)); PC(22:1(13Z)/20:3(6,8,11)-OH(5)); PC(22:1(13Z)/20:3(8Z,11Z,14Z)-2OH(5,6)); PC(22:1(13Z)/20:3(8Z,11Z,14Z)-O(5,6)); PC(22:1(13Z)/20:4(5E,8Z,12Z,14Z)-OH(11R)); PC(22:1(13Z)/20:4(5Z,7E,11Z,14Z)-OH(9)); PC(22:1(13Z)/20:4(5Z,8Z,10E,14Z)-OH(12S)); PC(22:1(13Z)/20:4(5Z,8Z,11Z,13E)+=O(15)); PC(22:1(13Z)/20:4(5Z,8Z,11Z,13E)-OH(15S)); PC(22:1(13Z)/20:4(5Z,8Z,11Z,14Z)-OH(16R)); PC(22:1(13Z)/20:4(5Z,8Z,11Z,14Z)-OH(17)); PC(22:1(13Z)/20:4(5Z,8Z,11Z,14Z)-OH(18R)); PC(22:1(13Z)/20:4(5Z,8Z,11Z,14Z)-OH(19S)); PC(22:1(13Z)/20:4(5Z,8Z,11Z,14Z)-OH(20)); PC(22:1(13Z)/20:4(6E,8Z,11Z,13E)-2OH(5S,15S)); PC(22:1(13Z)/20:4(6E,8Z,11Z,14Z)+=O(5)); PC(22:1(13Z)/20:4(6E,8Z,11Z,14Z)-OH(5S)); PC(22:1(13Z)/20:4(6Z,8E,10E,14Z)-2OH(5S,12R)); PC(22:1(13Z)/20:4(7E,9E,11Z,13E)-3OH(5S,6R,15S)); PC(22:1(13Z)/20:4(8Z,11Z,14Z,17Z)-2OH(5S,6R)); PC(22:1(13Z)/20:5(5Z,8Z,10E,14Z,17Z)-OH(12)); PC(22:1(13Z)/20:5(5Z,8Z,11Z,14Z,16E)-OH(18)); PC(22:1(13Z)/20:5(5Z,8Z,11Z,14Z,16E)-OH(18R)); PC(22:1(13Z)/20:5(6E,8Z,11Z,14Z,17Z)-OH(5)); PC(22:1(13Z)/20:5(7Z,9Z,11E,13E,17Z)-3OH(5,6,15)); PC(22:1(13Z)/22:5(4Z,7Z,10Z,13Z,19Z)-O(16,17)); PC(22:1(13Z)/22:6(4Z,7Z,10Z,12E,16Z,19Z)-OH(14)); PC(22:1(13Z)/22:6(4Z,7Z,10Z,13E,15E,19Z)-OH(17))

Protein: Probable phospholipid-transporting ATPase IB (gene ATP8A2, UniProt Q9NTI2, HMDBP01247, locus 13q12); also called ATPase class I type 8A member 2, ML-1 (part 8 of 22)